# Flagellar assembly - Acinetobacter baumannii TCDC-AB0715
KEGG pathway abd02040
Organism: Acinetobacter baumannii TCDC-AB0715 (Prokaryotes > Bacteria > other Gammaproteobacteria > Acinetobacter)
Projected from a reference pathway through KEGG orthologs, so not all of it need apply to this organism.
Class: Cellular Processes > Cell motility

Genes
  rpoD (ABTW07_3190): DNA-directed RNA polymerase, sigma subunit (sigma70/sigma32) [K03086]
  ABTW07_0658: RNA polymerase factor sigma-54 [K03092]
